Phenylalanine, tyrosine and tryptophan biosynthesis in Agathobacter rectalis ATCC 33656
Subsystem of 515619.6 (emmamglass/Bacterial_Pathogens_GENRE_Database), a genome-scale metabolic model of Agathobacter rectalis ATCC 33656. It holds 22 reactions and 29 genes.
The model file names no subsystems; reactions are grouped by the subsystem or pathway that their identifiers have in BiGG, VMH, KEGG or MetaCyc, so a group may be only a fragment of its pathway.
Gene identifiers with a prefix, such as mdv:C5Q96_00430, appear to be sequence matches in KEGG and can belong to other species.

reaction | equation | compartment | EC | gene rule | PMID
rxn37694_c: L-arogenate:2-oxoglutarate aminotransferase | Pretyrosine + Oxaloacetate <=> Prephenate + L-Aspartate | cytosol | 2.6.1.57, 2.6.1.78 | mdv:C5Q96_00430 | -
rxn33346_c: Prephenate Dehydratase | H+ + Prephenate => H2O + CO2 + Phenylpyruvate | cytosol | 4.2.1.51, 4.2.1.91 | ere:EUBREC_1954 or ipo:Ilyop_1568 or alq:C7Y71_000395 or vcc:FAZ90_06410 or bro:BRAD285_3567 | -
rxn33078_c: Prephenate Dehydrogenase | NAD + Prephenate => NADH + CO2 + p-hydroxyphenylpyruvate | cytosol | 1.3.1.12 | fgi:OP10G_4717 or ere:EUBREC_1979 | -
rxn27110_c: Shikimate 5-Dehydrogenase | Shikimate + NADP <=> 3-Dehydroshikimate + NADPH + H+ | cytosol | 1.1.1.25, 1.1.1.282 | ptp:RCA23_c30470 or ere:EUBREC_2850 or ere:EUBREC_2843 | -
rxn04662_c: shikimate:NAD+ 3-oxidoreductase | NAD + Shikimate <=> NADH + H+ + 3-Dehydroshikimate | cytosol | 1.1.1.-, 1.1.1.282 | ere:EUBREC_2850 | -
rxn30580_c: 3-DEHYDROQUINATE-DEHYDRATASE-RXN | 5-Dehydroquinate <=> H2O + 3-Dehydroshikimate | cytosol | 4.2.1.10 | ere:EUBREC_2841 | -
rxn19253_c: L-Arogenate hydro-lyase (decarboxylating) | H+ + Pretyrosine => H2O + CO2 + L-Phenylalanine | cytosol | 4.2.1.51, 4.2.1.91 | ere:EUBREC_1954 or ipo:Ilyop_1568 or alq:C7Y71_000395 or vcc:FAZ90_06410 or bro:BRAD285_3567 | -
rxn38710_c: ATP:shikimate 3-phosphotransferase | ATP + Shikimate <=> ADP + H+ + 3-phosphoshikimate | cytosol | 2.7.1.71 | ere:EUBREC_2836 or ere:EUBREC_0460 | -
rxn33166_c: 3-Phosphoshikimate 1-Carboxyvinyltransferase | Phosphoenolpyruvate + 3-phosphoshikimate => 5-O--1-Carboxyvinyl-3-phosphoshikimate + Phosphate | cytosol | 2.5.1.19 | ere:EUBREC_1980 | -
rxn32460_c: Chorismate Synthase | 5-O--1-Carboxyvinyl-3-phosphoshikimate => Phosphate + Chorismate | cytosol | 4.2.3.5 | ere:EUBREC_1882 | -
rxn38043_c: ANS | Chorismate + L-Glutamine => Pyruvate + L-Glutamate + H+ + Anthranilate | cytosol | 4.1.3.27 | ere:EUBREC_2979 or ere:EUBREC_2980 | -
rxn38274_c: ANPRT | Anthranilate + PRPP => N-5-phosphoribosyl-anthranilate + PPi + H+ | cytosol | 2.4.2.18 | daa:AKL17_1428 or sat:SYN_02590 or ere:EUBREC_2978 | -
rxn28082_c: Pra Isomerase | N-5-phosphoribosyl-anthranilate <=> 1-(2-carboxyphenylamino)-1-deoxyribulose 5-phosphate | cytosol | 5.3.1.24 | ere:EUBREC_0263 | -
rxn33706_c: 1-(2-Carboxyphenylamino)-1-deoxy-D-ribulose-5-phosphate | 1-(2-carboxyphenylamino)-1-deoxyribulose 5-phosphate + H+ => H2O + CO2 + Indoleglycerol phosphate | cytosol | 4.1.1.48 | ere:EUBREC_2977 or dey:HYN24_12705 | -
rxn33281_c: (1S,2R)-1-C-(Indol-3-Yl)Glycerol 3-Phosphate D-Glyceraldehyde-3-Phosphate-Lyase | Indoleglycerol phosphate <=> indol + Glyceraldehyde3-phosphate | cytosol | 4.1.2.8, 4.2.1.20 | ere:EUBREC_2975 or ere:EUBREC_2976 | -
rxn30979_c: L-Serine hydro-lyase (adding indoleglycerol-phosphate) | L-Serine + indol => L-Tryptophan + H2O | cytosol | 4.2.1.122, 4.2.1.20 | ere:EUBREC_2975 or ere:EUBREC_2976 | -
rxn32242_c: Chorismate Pyruvate-Lyase (Amino-Accepting; Anthranilate-Forming) | NH3 + Chorismate => H2O + Pyruvate + H+ + Anthranilate | cytosol | 4.1.3.27 | ere:EUBREC_2979 or ere:EUBREC_2980 | -
rxn33299_c: Chorismate Mutase | Chorismate => Prephenate | cytosol | 5.4.99.5 | ere:EUBREC_1954 or ere:EUBREC_0723 | -
rxn04661_c: L-quinate:NADP+ 3-oxidoreductase | Quinate + NADP <=> 5-Dehydroquinate + NADPH + H+ | cytosol | 1.1.1.282 | ere:EUBREC_2850 | -
rxn01363_c: L-Quinate:Nad+ 3-Oxidoreductase | Quinate + NAD <=> 5-Dehydroquinate + NADH + H+ | cytosol | 1.1.1.24, 1.1.1.282 | ere:EUBREC_2850 | -
rxn38069_c: Dahpsyn-Rxn.N | H2O + Phosphoenolpyruvate + D-Erythrose4-phosphate => DAHP + Phosphate | cytosol | 2.5.1.54, 4.1.2.15 | ere:EUBREC_2223 | -
rxn32559_c: 3-Dehydroquinate-Synthase-Rxn.D | DAHP => Phosphate + 5-Dehydroquinate | cytosol | 4.2.3.4 | ere:EUBREC_1492 | -

Genes: daa:AKL17_1428, sat:SYN_02590, ere:EUBREC_2978, ere:EUBREC_1980, mdv:C5Q96_00430, ere:EUBREC_2979, ere:EUBREC_2980, ptp:RCA23_c30470, ere:EUBREC_2850, ere:EUBREC_2843, ere:EUBREC_1954, ipo:Ilyop_1568, alq:C7Y71_000395, vcc:FAZ90_06410, bro:BRAD285_3567, ere:EUBREC_0723, ere:EUBREC_2836, ere:EUBREC_0460, ere:EUBREC_2975, ere:EUBREC_2976, fgi:OP10G_4717, ere:EUBREC_1979, ere:EUBREC_1882, ere:EUBREC_2977, dey:HYN24_12705, ere:EUBREC_2223, ere:EUBREC_2841, ere:EUBREC_1492, ere:EUBREC_0263